Membrane Lipid Metabolism in an organism or community that the file does not name
Subsystem of SRR9219895.asm1 (Gibbons-Lab/2021_microbiome_course_data), a genome-scale metabolic model of an organism or community that the file does not name. It holds 14 reactions and 11 genes.
The model file names no subsystems; reactions are grouped by the subsystem or pathway that their identifiers have in BiGG, VMH, KEGG or MetaCyc, so a group may be only a fragment of its pathway.

reaction | equation | compartment | EC | gene rule | PMID
Acetyl-CoA acyltransferase (hexadecanoyl-CoA), (r) | 3-Oxooctadecanoyl-CoA + Coenzyme A <-> Acetyl-CoA + Palmitoyl-CoA (n-C16:0CoA) | cytosol | - | k141_33_120 | -
Acetyl-CoA C-acetyltransferase | 2 Acetyl-CoA <-> Acetoacetyl-CoA + Coenzyme A | cytosol | 2.3.1.9 | k141_33_120 | -
Acetyl-CoA C-acyltransferase (butanoyl-CoA) (r) | Acetyl-CoA + Butanoyl-CoA <-> 3-Oxohexanoyl-CoA + Coenzyme A | cytosol | 2.3.1.16, 2.3.1.9 | k141_33_120 | -
Acetyl-CoA C-acyltransferase (hexanoyl-CoA) (r) | Acetyl-CoA + Hexanoyl-CoA (n-C6:0CoA) <-> 3-Oxooctanoyl-CoA + Coenzyme A | cytosol | 2.3.1.9 | k141_33_120 | -
Acetyl-CoA C-acyltransferase (octanoyl-CoA) (r) | Acetyl-CoA + Octanoyl-CoA (n-C8:0CoA) <-> 3-Oxodecanoyl-CoA + Coenzyme A | cytosol | 2.3.1.16, 2.3.1.9 | k141_33_120 | -
Acetyl-CoA C-acyltransferase (decanoyl-CoA) (r) | Acetyl-CoA + Decanoyl-CoA (n-C10:0CoA) <-> 3-Oxododecanoyl-CoA + Coenzyme A | cytosol | 2.3.1.9 | k141_33_120 | -
Acetyl-CoA C-acyltransferase (dodecanoyl-CoA) (r) | Acetyl-CoA + Dodecanoyl-CoA (n-C12:0CoA) <-> 3-Oxotetradecanoyl-CoA + Coenzyme A | cytosol | 2.3.1.16, 2.3.1.9 | k141_33_120 | -
Acetyl-CoA C-acyltransferase (tetradecanoyl-CoA) (r) | Acetyl-CoA + Tetradecanoyl-CoA (n-C14:0CoA) <-> 3-Oxohexadecanoyl-CoA + Coenzyme A | cytosol | 2.3.1.155, 2.3.1.16, 2.3.1.9 | k141_33_120 | -
Acetyl-CoA carboxylase | Acetyl-CoA + ATP + Bicarbonate -> ADP + H+ + Malonyl CoA + Phosphate | cytosol | 6.4.1.2 | k141_118_39 or k141_47_34 or k141_87_14 or (k141_118_37 and k141_118_39) or (k141_118_37 and k141_47_34) or (k141_118_38 and k141_118_39) or (k141_118_38 and k141_47_34) or (k141_118_39 and k141_118_41) or (k141_118_39 and k141_47_34) or (k141_118_41 and k141_47_34) or (k141_118_37 and k141_118_38 and k141_118_39 and k141_118_41) or (k141_118_37 and k141_118_38 and k141_118_39 and k141_118_41 and k141_87_14) | -
Malonyl-CoA-ACP transacylase | Acyl carrier protein + Malonyl CoA <-> Coenzyme A + Malonyl-[acyl-carrier protein] | cytosol | 2.3.1.-, 2.3.1.0, 2.3.1.39, 2.3.1.85, 2.3.1.86 | k141_118_44 or k141_145_33 or k141_33_130 or (k141_118_44 and k141_95_40) or (k141_145_33 and k141_95_40) | -
Acetyl-CoA C-acyltransferase (3-oxovaleryl-CoA) | Acetyl-CoA + Propanoyl-CoA <-> 3-Ocopentanoyl-CoA + Coenzyme A | cytosol | - | k141_33_120 | -
3-hydroxyacyl-CoA dehydrogenase (3-hydroxyacyl-CoA dehydrogenase (3-oxovaleryl-CoA)) | 3-Ocopentanoyl-CoA + H+ + Nicotinamide adenine dinucleotide - reduced <-> 3-Hydroxypentoyl-CoA + Nicotinamide adenine dinucleotide | cytosol | - | - | -
Acyl-CoA dehydrogenase (octanoyl-CoA) | Flavin adenine dinucleotide oxidized + Octanoyl-CoA (n-C8:0CoA) <-> Flavin adenine dinucleotide reduced + Trans-Oct-2-enoyl-CoA | cytosol | 1.3.3.6, 1.3.8.7, 1.3.8.8, 1.3.99.-, 1.3.99.3 | - | -
3-cis-2-trans-enoyl-CoA isomerase | Tetradecenoyl-CoA (n-C14:1CoA) <-> Trans-Tetradec-2-enoyl-CoA | cytosol | 5.3.3.8 | - | -